# Cardiolipin Biosynthesis CL(i-15:0/a-17:0/a-17:0/a-25:0) (PW374871)

Organism: Homo sapiens
Category: Metabolic

## Summary
Cardiolipin (CL) is an important component of the inner mitochondrial membrane where it constitutes about 20% of the total lipid composition. It is essential for the optimal function of numerous enzymes that are involved in mitochondrial energy metabolism (Wikipedia). Cardiolipin biosynthesis occurs mainly in the mitochondria, but there also exists an alternative synthesis route for CDP-diacylglycerol that takes place in the endoplasmic reticulum. This second route may supplement this pathway. All membrane-localized enzymes are coloured dark green in the image. First, dihydroxyacetone phosphate (or glycerone phosphate) from glycolysis is used by the cytosolic enzyme glycerol-3-phosphate dehydrogenase [NAD(+)] to synthesize sn-glycerol 3-phosphate. Second, the mitochondrial outer membrane enzyme glycerol-3-phosphate acyltransferase esterifies an acyl-group to the sn-1 position of sn-glycerol 3-phosphate to form 1-acyl-sn-glycerol 3-phosphate (lysophosphatidic acid or LPA). Third, the enzyme 1-acyl-sn-glycerol-3-phosphate acyltransferase converts LPA into phosphatidic acid (PA or 1,2-diacyl-sn-glycerol 3-phosphate) by esterifying an acyl-group to the sn-2 position of the glycerol backbone. PA is then transferred to the inner mitochondrial membrane to continue cardiolipin synthesis. Fourth, magnesium-dependent phosphatidate cytidylyltransferase catalyzes the conversion of PA into CDP-diacylglycerol. Fifth, CDP-diacylglycerol--glycerol-3-phosphate 3-phosphatidyltransferase synthesizes phosphatidylglycerophosphate (PGP). Sixth, phosphatidylglycerophosphatase and protein-tyrosine phosphatase dephosphorylates PGP to form phosphatidylglycerol (PG). Last, cardiolipin synthase catalyzes the synthesis of cardiolipin by transferring a phosphatidyl group from a second CDP-diacylglycerol to PG. It requires a divalent metal cation cofactor.

## Proteins
Glycerol-3-phosphate dehydrogenase [NAD(+)], cytoplasmic (GPD1, P21695); 1-Acyl-sn-glycerol-3-phosphate acyltransferase epsilon (AGPAT5, Q9NUQ2); Phosphatidate cytidylyltransferase 2 (CDS2, O95674); CDP-diacylglycerol--glycerol-3-phosphate 3-phosphatidyltransferase, mitochondrial (PGS1, Q32NB8); Phosphatidylglycerophosphatase and protein-tyrosine phosphatase 1 (PTPMT1, Q8WUK0); Cardiolipin synthase (CRLS1, Q9UJA2); Glycerol-3-phosphate acyltransferase

## Genes in the diagram
GPAM

## Metabolites
Anteisoheptadecanoyl-CoA; CDP-DG(a-17:0/a-25:0); CDP-DG(i-15:0/a-17:0); Coenzyme A; Cytidine monophosphate; Cytidine triphosphate; Dihydroxyacetone phosphate; Glycerol 3-phosphate; Hydrogen Ion; Isopentadecanoyl-CoA; LysoPA(i-15:0/0:0); NAD; NADH; PG(16:0/16:0); Phosphate; Pyrophosphate; Water

## Reactions among these elements
1. Dihydroxyacetone phosphate + NADH => Glycerol 3-phosphate + NAD; catalyst: Glycerol-3-phosphate dehydrogenase [NAD(+)], cytoplasmic (GPD1)
2. Isopentadecanoyl-CoA + Glycerol 3-phosphate => Coenzyme A + LysoPA(i-15:0/0:0); catalyst: Glycerol-3-phosphate acyltransferase

## References
PMID 16678169, PMID 21173190, PMID 22409430, PMID 16460752